One subsystem of AGORA2 Bifidobacterium breve MCC 0305, a genome-scale metabolic model of Bifidobacterium breve MCC 0305, version 2.01: 159 reactions and 109 genes.

1. Demand for ATP, Cytosolic
   ATP + Water -> ADP + proton + hydrogenphosphate  (cytosol)

2. DNA replication
   -> DNA replication  (cytosol)
   Genes: unknown gene and BBM0305_RS09510 and BBM0305_RS07105 and unknown gene and BBM0305_RS08030 and BBM0305_RS04720 and BBM0305_RS07720 and unknown genes and BBM0305_RS07120 and (BBM0305_RS04075 or BBM0305_RS01880 or BBM0305_RS05085 or BBM0305_RS02990) and BBM0305_RS08025 and BBM0305_RS07100 and BBM0305_RS07760 and BBM0305_RS08125 and BBM0305_RS08850 and BBM0305_RS02240 and BBM0305_RS05215 and BBM0305_RS04570 and BBM0305_RS08400 and BBM0305_RS07125 and BBM0305_RS04710 and BBM0305_RS05890

3. Protein biosynthesis
   -> Protein biosynthesis  (cytosol)
   Genes: BBM0305_RS00120 and BBM0305_RS08625 and BBM0305_RS05965 and BBM0305_RS06075 and BBM0305_RS02310 and BBM0305_RS00910 and BBM0305_RS09005 and BBM0305_RS05520 and BBM0305_RS03890 and BBM0305_RS00630 and BBM0305_RS01240 and BBM0305_RS00480 and BBM0305_RS01235 and BBM0305_RS01180 and BBM0305_RS07295 and BBM0305_RS01225 and BBM0305_RS01245 and BBM0305_RS03570 and unknown genes and BBM0305_RS00580 and (BBM0305_RS01800 or BBM0305_RS05390) and BBM0305_RS01190 and BBM0305_RS05090 and BBM0305_RS01250 and BBM0305_RS01195 and BBM0305_RS08860 and BBM0305_RS01175 and (BBM0305_RS00745 or BBM0305_RS05405) and BBM0305_RS01165 and BBM0305_RS01200 and BBM0305_RS01170 and BBM0305_RS02475 and BBM0305_RS01160 and BBM0305_RS01215 and BBM0305_RS01210 and BBM0305_RS07095 and BBM0305_RS01290 and (BBM0305_RS01230 or BBM0305_RS05395) and unknown genes and BBM0305_RS08055 and BBM0305_RS04040 and unknown gene and BBM0305_RS01100 and BBM0305_RS01255 and BBM0305_RS01095 and BBM0305_RS01185 and BBM0305_RS05080 and BBM0305_RS05970 and BBM0305_RS02875 and BBM0305_RS02260 and BBM0305_RS08050 and BBM0305_RS01700 and BBM0305_RS04100 and BBM0305_RS08630 and BBM0305_RS01415 and BBM0305_RS09525 and BBM0305_RS01500 and BBM0305_RS00915 and BBM0305_RS01300 and BBM0305_RS05525 and BBM0305_RS01205 and BBM0305_RS01220 and BBM0305_RS04790 and BBM0305_RS01260 and BBM0305_RS05095 and BBM0305_RS03975 and BBM0305_RS09000 and BBM0305_RS04020 and BBM0305_RS00585 and BBM0305_RS01285 and BBM0305_RS09080 and BBM0305_RS08995 and (BBM0305_RS05385 or BBM0305_RS01280) and BBM0305_RS02145 and (BBM0305_RS00980 or BBM0305_RS05400)

4. RNA transcription
   -> RNA transcription  (cytosol)
   Genes: BBM0305_RS07520 and BBM0305_RS01295 and BBM0305_RS07765 and unknown gene and BBM0305_RS01335 and BBM0305_RS07505 and BBM0305_RS07035 and BBM0305_RS03980 and BBM0305_RS07525 and BBM0305_RS00760 and unknown genes and BBM0305_RS07090

Boundary reactions, cytosol, leaves the system: 4-Hydroxy-benzyl alcohol; 5-deoxyribose; 5-Methylthio-D-ribose; glycolaldehyde.

Boundary reactions, cytosol, both ways: 4,5-dihydroxy-2,3-pentanedione; Produced biomass; Peptidoglycan polymer (n-1 subunits); 5,6-Dimethylbenzimidazole.

Boundary reactions, extracellular space, both ways: (S)-propane-1,2-diol; meso-2,6-Diaminoheptanedioate; 4-Aminobenzoate; 5-Methyltetrahydrofolate; chenodeoxycholate; lithocholate; taurolithocholate; Glycodeoxycholic Acid; Acetate; Acetaldehyde; N-acetyl-D-glucosamine; Adenine; Adenosylcobalamin; L-alanine; L-alanyl-L-aspartate; L-alanyl-L-glutamine; L-alanyl-L-glutamate; L-alanylglycine; L-alanyl-L-histidine; L-alanyl-L-leucine; L-alanyl-L-threonine; Amylopectin, 900 repeat units; amylose (n=300 repeat units, alpha-1,4-glc); L-arabinose; Arbutin; L-arginine; L-aspartate; Biotin; calcium(2+); Cob(I)alamin; Cadmium; Cellotetrose; L-cysteinylglycine; Cholate; Chloride; Carbon dioxide; Co2+; Cu2+; L-cysteine; deoxycholic acid; Dextrin; glycochenodeoxycholate; 2-deoxy-D-ribose; Ethanol; Fe2+; Fe3+; Folate; Formate; D-Fructose; L-fucose; Fumarate; D-Galactose; Galactan (ECMDB21653); D-Galactosamine; galactitol; D-Glucosamine; glycocholate; D-glucose; L-glutamate; Glycine; Glycyl-L-asparagine; Glycyl-L-aspartate; Glycerol; Glycerol 3-phosphate; Gly-Cys; Glycyl-L-glutamine; Glycyl-L-glutamate; Glycylleucine; Glycyl-L-methionine; Glycylphenylalanine; Glycylproline; Glycyl-L-tyrosine; proton; Water; Hg2+; L-histidine; Hypoxanthine; L-isoleucine; Isomaltose, Brachiose; potassium; Kestose (2 fru, 1 glc inulin-type fructo-oligosaccharide); Kestopentaose (4 fru, 1 glc inulin-type fructo-oligosaccharide); Kestotetraose (3 fru, 1 glc inulin-type fructo-oligosaccharide); L-lactate; Lactose; L-leucine; linoleate; L-lysine; Maltose; Maltohexaose; maltotriose; D-Mannose; mannotriose (beta-1,4); Melibiose; D-Methionine; L-methionine; L-methionyl-L-alanine; L-methionine-R-sulfoxide; L-Methionine Sulfoxide; magnesium; Mn2+; D-Mannitol; Menaquinone 7; Sodium; Nicotinate; Ammonium; O2; Orotate; Lead; L-phenylalanine; Protoheme; hydrogenphosphate; (R)-Pantothenate; Diphosphate; L-proline; Pyridoxamine; Pyridoxal; Pyridoxine; Raffinose; D-ribose; Riboflavin; Salicin; D-glucitol; L-serine; sulfate; Spermidine; starch, structure 1 (1,6-{7[1,4-Glc], 4[1,4-Glc]}); starch, structure 2 (1,6-{2[1,4-Glc], [1,4-Glc]}); Stachyose; Succinate; Sucrose; Taurine; taurocholate; taurochenodeoxycholate; Taurodeoxycholic acid; 5,6,7,8-Tetrahydrofolate; Thiamin; L-threonine; Trehalose; L-tryptophan; L-tyrosine; Urea; L-valine; Xanthine; aldehydo-D-xylose; Xylooligosaccharide, xylotetraose; Zinc.

Genes: BBM0305_RS09510, BBM0305_RS07105, BBM0305_RS08030, BBM0305_RS04720, BBM0305_RS07720, BBM0305_RS07120, BBM0305_RS04075, BBM0305_RS01880, BBM0305_RS05085, BBM0305_RS02990, BBM0305_RS08025, BBM0305_RS07100, BBM0305_RS07760, BBM0305_RS08125, BBM0305_RS08850, BBM0305_RS02240, BBM0305_RS05215, BBM0305_RS04570, BBM0305_RS08400, BBM0305_RS07125, BBM0305_RS04710, BBM0305_RS05890, BBM0305_RS00120, BBM0305_RS08625, BBM0305_RS05965, BBM0305_RS06075, BBM0305_RS02310, BBM0305_RS00910, BBM0305_RS09005, BBM0305_RS05520, BBM0305_RS03890, BBM0305_RS00630, BBM0305_RS01240, BBM0305_RS00480, BBM0305_RS01235, BBM0305_RS01180, BBM0305_RS07295, BBM0305_RS01225, BBM0305_RS01245, BBM0305_RS03570, BBM0305_RS00580, BBM0305_RS01800, BBM0305_RS05390, BBM0305_RS01190, BBM0305_RS05090, BBM0305_RS01250, BBM0305_RS01195, BBM0305_RS08860, BBM0305_RS01175, BBM0305_RS00745, BBM0305_RS05405, BBM0305_RS01165, BBM0305_RS01200, BBM0305_RS01170, BBM0305_RS02475, BBM0305_RS01160, BBM0305_RS01215, BBM0305_RS01210, BBM0305_RS07095, BBM0305_RS01290, BBM0305_RS01230, BBM0305_RS05395, BBM0305_RS08055, BBM0305_RS04040, BBM0305_RS01100, BBM0305_RS01255, BBM0305_RS01095, BBM0305_RS01185, BBM0305_RS05080, BBM0305_RS05970, BBM0305_RS02875, BBM0305_RS02260, BBM0305_RS08050, BBM0305_RS01700, BBM0305_RS04100, BBM0305_RS08630, BBM0305_RS01415, BBM0305_RS09525, BBM0305_RS01500, BBM0305_RS00915, BBM0305_RS01300, BBM0305_RS05525, BBM0305_RS01205, BBM0305_RS01220, BBM0305_RS04790, BBM0305_RS01260, BBM0305_RS05095, BBM0305_RS03975, BBM0305_RS09000, BBM0305_RS04020, BBM0305_RS00585, BBM0305_RS01285, BBM0305_RS09080, BBM0305_RS08995, BBM0305_RS05385, BBM0305_RS01280, BBM0305_RS02145, BBM0305_RS00980, BBM0305_RS05400, BBM0305_RS07520, BBM0305_RS01295, BBM0305_RS07765, BBM0305_RS01335, BBM0305_RS07505, BBM0305_RS07035, BBM0305_RS03980, BBM0305_RS07525, BBM0305_RS00760, BBM0305_RS07090

Subsystem: Exchange/demand reaction